Glycerolipid metabolism in Homo sapiens
Subsystem of blankName (saracardoso/Metabolic_Models), a genome-scale metabolic model of Homo sapiens. It holds 74 reactions and 66 genes.

1. MAR00453, EC 1.1.1.1, 1.1.1.2, 1.1.1.21, 1.1.1.72
   glyceraldehyde + H+ + NADPH ⇌ glycerol + NADP+  (cytosol)
   Genes: AKR1B1 or AKR1A1 or ADH6 or ADH1A or ADH7 or ADH1B or ADH5 or AKR1B10 or ADH4 or ADH1C
   Evidence: PMID 11716357, 6753936, 6815419, 8916913, 9693960

2. MAR00456, EC 1.2.1.3
   glyceraldehyde + H2O + NAD+ → glycerate + 2 H+ + NADH  (cytosol)
   Genes: ALDH3A2 or ALDH2 or ALDH1B1 or ALDH9A1 or ALDH7A1
   Evidence: PMID 12705826, 170276, 6189823, 6285247, 8155713

3. MAR00458, EC 1.1.1.1, 1.1.1.2, 1.1.1.21, 1.1.1.72
   glycerol + NADP+ → glyceraldehyde + H+ + NADPH  (mitochondria)
   Genes: AKR1B1 or AKR1A1 or ADH6 or ADH1A or ADH7 or ADH1B or ADH5 or AKR1B10 or ADH4 or ADH1C
   Evidence: PMID 11716357, 6753936, 6815419, 8916913, 9693960

4. MAR00459, EC 1.2.1.3
   glyceraldehyde + H2O + NAD+ → glycerate + 2 H+ + NADH  (mitochondria)
   Genes: ALDH3A2 or ALDH2 or ALDH1B1 or ALDH9A1 or ALDH7A1
   Evidence: PMID 12705826, 170276, 6189823, 6285247, 8155713

5. MAR00486, EC 2.3.1.15
   lauroyl-CoA + sn-glycerol-3-phosphate → 1-acylglycerol-3P-laur + CoA  (cytosol)
   Genes: GPAM or GPAT3 or GPAT4 or GPAT2
   Evidence: PMID 12573444, 17170135, 17389595

6. MAR00487, EC 2.3.1.15
   sn-glycerol-3-phosphate + tridecanoyl-CoA → 1-acylglycerol-3P-tridec + CoA  (cytosol)
   Genes: GPAM or GPAT3 or GPAT4 or GPAT2
   Evidence: PMID 12573444, 17170135, 17389595

7. MAR00488, EC 2.3.1.15
   myristoyl-CoA + sn-glycerol-3-phosphate → 1-acylglycerol-3P-myrist + CoA  (cytosol)
   Genes: GPAM or GPAT3 or GPAT4 or GPAT2
   Evidence: PMID 12573444, 17170135, 17389595

8. MAR00489, EC 2.3.1.15
   (9E)-tetradecenoyl-CoA + sn-glycerol-3-phosphate → 1-acylglycerol-3P-9-tetrade + CoA  (cytosol)
   Genes: GPAM or GPAT3 or GPAT4 or GPAT2
   Evidence: PMID 12573444, 17170135, 17389595

9. MAR00490, EC 2.3.1.15
   (7Z)-tetradecenoyl-CoA + sn-glycerol-3-phosphate → 1-acylglycerol-3P-7-tetrade + CoA  (cytosol)
   Genes: GPAM or GPAT3 or GPAT4 or GPAT2
   Evidence: PMID 12573444, 17170135, 17389595

10. MAR00491, EC 2.3.1.15
   5-tetradecenoyl-CoA + sn-glycerol-3-phosphate → 1-acylglycerol-3P-5-tetrade + CoA  (cytosol)
   Genes: GPAM or GPAT3 or GPAT4 or GPAT2
   Evidence: PMID 12573444, 17170135, 17389595

11. MAR00492, EC 2.3.1.15
   pentadecanoyl-CoA + sn-glycerol-3-phosphate → 1-acylglycerol-3P-pentade + CoA  (cytosol)
   Genes: GPAM or GPAT3 or GPAT4 or GPAT2
   Evidence: PMID 12573444, 17170135, 17389595

12. MAR00493, EC 2.3.1.15
   palmitoyl-CoA + sn-glycerol-3-phosphate → 1-acylglycerol-3P-palm + CoA  (cytosol)
   Genes: GPAM or GPAT3 or GPAT4 or GPAT2
   Evidence: PMID 12573444, 17170135, 17389595

13. MAR00494, EC 2.3.1.15
   palmitoleoyl-CoA + sn-glycerol-3-phosphate → 1-acylglycerol-3P-palmn + CoA  (cytosol)
   Genes: GPAM or GPAT3 or GPAT4 or GPAT2
   Evidence: PMID 12573444, 17170135, 17389595

14. MAR00495, EC 2.3.1.15
   7-hexadecenoyl-CoA + sn-glycerol-3-phosphate → 1-acylglycerol-3P-7-hexade + CoA  (cytosol)
   Genes: GPAM or GPAT3 or GPAT4 or GPAT2
   Evidence: PMID 12573444, 17170135, 17389595

15. MAR00496, EC 2.3.1.15
   heptadecanoyl-CoA + sn-glycerol-3-phosphate → 1-acylglycerol-3P-heptade + CoA  (cytosol)
   Genes: GPAM or GPAT3 or GPAT4 or GPAT2
   Evidence: PMID 12573444, 17170135, 17389595

16. MAR00497, EC 2.3.1.15
   (10Z)-heptadecenoyl-CoA + sn-glycerol-3-phosphate → 1-acylglycerol-3P-10-heptade + CoA  (cytosol)
   Genes: GPAM or GPAT3 or GPAT4 or GPAT2
   Evidence: PMID 12573444, 17170135, 17389595

17. MAR00498, EC 2.3.1.15
   9-heptadecenoyl-CoA + sn-glycerol-3-phosphate → 1-acylglycerol-3P-9-heptade + CoA  (cytosol)
   Genes: GPAM or GPAT3 or GPAT4 or GPAT2
   Evidence: PMID 12573444, 17170135, 17389595

18. MAR00499, EC 2.3.1.15
   sn-glycerol-3-phosphate + stearoyl-CoA → 1-acylglycerol-3P-stea + CoA  (cytosol)
   Genes: GPAM or GPAT3 or GPAT4 or GPAT2
   Evidence: PMID 12573444, 17170135, 17389595

19. MAR00500, EC 2.3.1.15
   (13Z)-octadecenoyl-CoA + sn-glycerol-3-phosphate → 1-acylglycerol-3P-13-octade + CoA  (cytosol)
   Genes: GPAM or GPAT3 or GPAT4 or GPAT2
   Evidence: PMID 12573444, 17170135, 17389595

20. MAR00501, EC 2.3.1.15
   cis-vaccenoyl-CoA + sn-glycerol-3-phosphate → 1-acylglycerol-3P-cis-vac + CoA  (cytosol)
   Genes: GPAM or GPAT3 or GPAT4 or GPAT2
   Evidence: PMID 12573444, 17170135, 17389595

21. MAR00502, EC 2.3.1.15
   oleoyl-CoA + sn-glycerol-3-phosphate → 1-acylglycerol-3P-ol + CoA  (cytosol)
   Genes: GPAM or GPAT3 or GPAT4 or GPAT2
   Evidence: PMID 12573444, 17170135, 17389595

22. MAR00503, EC 2.3.1.15
   (9E)-octadecenoyl-CoA + sn-glycerol-3-phosphate → 1-acylglycerol-3P-9-octade + CoA  (cytosol)
   Genes: GPAM or GPAT3 or GPAT4 or GPAT2
   Evidence: PMID 12573444, 17170135, 17389595

23. MAR00504, EC 2.3.1.15
   (7Z)-octadecenoyl-CoA + sn-glycerol-3-phosphate → 1-acylglycerol-3P-7-octade + CoA  (cytosol)
   Genes: GPAM or GPAT3 or GPAT4 or GPAT2
   Evidence: PMID 12573444, 17170135, 17389595

24. MAR00505, EC 2.3.1.15
   (6Z,9Z)-octadecadienoyl-CoA + sn-glycerol-3-phosphate → 1-acylglycerol-3P-6,9-octa + CoA  (cytosol)
   Genes: GPAM or GPAT3 or GPAT4 or GPAT2
   Evidence: PMID 12573444, 17170135, 17389595

25. MAR00506, EC 2.3.1.15
   nonadecanoyl-CoA + sn-glycerol-3-phosphate → 1-acylglycerol-3P-nanode + CoA  (cytosol)
   Genes: GPAM or GPAT3 or GPAT4 or GPAT2

26. MAR00507, EC 2.3.1.15
   eicosanoyl-CoA + sn-glycerol-3-phosphate → 1-acylglycerol-3P-eico + CoA  (cytosol)
   Genes: GPAM or GPAT3 or GPAT4 or GPAT2
   Evidence: PMID 12573444, 17170135, 17389595

27. MAR00508, EC 2.3.1.15
   (13Z)-eicosenoyl-CoA + sn-glycerol-3-phosphate → 1-acylglycerol-3P-13-eicose + CoA  (cytosol)
   Genes: GPAM or GPAT3 or GPAT4 or GPAT2
   Evidence: PMID 12573444, 17170135, 17389595

28. MAR00509, EC 2.3.1.15
   (11Z)-eicosenoyl-CoA + sn-glycerol-3-phosphate → 1-acylglycerol-3P-11-eico + CoA  (cytosol)
   Genes: GPAM or GPAT3 or GPAT4 or GPAT2
   Evidence: PMID 12573444, 17170135, 17389595

29. MAR00510, EC 2.3.1.15
   9-eicosenoyl-CoA + sn-glycerol-3-phosphate → 1-acylglycerol-3P-9-eicose + CoA  (cytosol)
   Genes: GPAM or GPAT3 or GPAT4 or GPAT2
   Evidence: PMID 12573444, 17170135, 17389595

30. MAR00511, EC 2.3.1.15
   (8Z,11Z)-eicosadienoyl-CoA + sn-glycerol-3-phosphate → 1-acylglycerol-3P-8,11-eico + CoA  (cytosol)
   Genes: GPAM or GPAT3 or GPAT4 or GPAT2
   Evidence: PMID 12573444, 17170135, 17389595

31. MAR00512, EC 2.3.1.15
   (5Z,8Z,11Z)-eicosatrienoyl-CoA + sn-glycerol-3-phosphate → 1-acylglycerol-3P-5,8,11-eico + CoA  (cytosol)
   Genes: GPAM or GPAT3 or GPAT4 or GPAT2
   Evidence: PMID 12573444, 17170135, 17389595

32. MAR00513, EC 2.3.1.15
   heneicosanoyl-CoA + sn-glycerol-3-phosphate → 1-acylglycerol-3P-heneico + CoA  (cytosol)
   Genes: GPAM or GPAT3 or GPAT4 or GPAT2

33. MAR00514, EC 2.3.1.15
   docosanoyl-CoA + sn-glycerol-3-phosphate → 1-acylglycerol-3P-docosa + CoA  (cytosol)
   Genes: GPAM or GPAT3 or GPAT4 or GPAT2
   Evidence: PMID 12573444, 17170135, 17389595

34. MAR00515, EC 2.3.1.15
   (13Z)-docosenoyl-CoA + sn-glycerol-3-phosphate → 1-acylglycerol-3P-13-docose + CoA  (cytosol)
   Genes: GPAM or GPAT3 or GPAT4 or GPAT2
   Evidence: PMID 12573444, 17170135, 17389595

35. MAR00516, EC 2.3.1.15
   (11Z)-docosenoyl-CoA + sn-glycerol-3-phosphate → 1-acylglycerol-3P-11-docose + CoA  (cytosol)
   Genes: GPAM or GPAT3 or GPAT4 or GPAT2
   Evidence: PMID 12573444, 17170135, 17389595

36. MAR00517, EC 2.3.1.15
   sn-glycerol-3-phosphate + tricosanoyl-CoA → 1-acylglycerol-3P-trico + CoA  (cytosol)
   Genes: GPAM or GPAT3 or GPAT4 or GPAT2
   Evidence: PMID 12573444, 17170135, 17389595

37. MAR00518, EC 2.3.1.15
   sn-glycerol-3-phosphate + tetracosanoyl-CoA → 1-acylglycerol-3P-tetraco + CoA  (cytosol)
   Genes: GPAM or GPAT3 or GPAT4 or GPAT2
   Evidence: PMID 12573444, 17170135, 17389595

38. MAR00519, EC 2.3.1.15
   (15Z)-tetracosenoyl-CoA + sn-glycerol-3-phosphate → 1-acylglycerol-3P-15-tetra + CoA  (cytosol)
   Genes: GPAM or GPAT3 or GPAT4 or GPAT2
   Evidence: PMID 12573444, 17170135, 17389595

39. MAR00520, EC 2.3.1.15
   hexacosanoyl-CoA + sn-glycerol-3-phosphate → 1-acylglycerol-3P-hexacosa + CoA  (cytosol)
   Genes: GPAM or GPAT3 or GPAT4 or GPAT2
   Evidence: PMID 12573444, 17170135, 17389595

40. MAR00521, EC 2.3.1.15
   hexacosenoyl-CoA + sn-glycerol-3-phosphate → 1-acylglycerol-3P-hexecose + CoA  (cytosol)
   Genes: GPAM or GPAT3 or GPAT4 or GPAT2
   Evidence: PMID 12573444, 17170135, 17389595

41. MAR00522, EC 2.3.1.15
   linolenoyl-CoA + sn-glycerol-3-phosphate → 1-acylglycerol-3P-linolen + CoA  (cytosol)
   Genes: GPAM or GPAT3 or GPAT4 or GPAT2
   Evidence: PMID 12573444, 17170135, 17389595

42. MAR00523, EC 2.3.1.15
   (6Z,9Z,12Z,15Z)-octadecatetraenoyl-CoA + sn-glycerol-3-phosphate → 1-acylglycerol-3P-6,9,12,15-octa + CoA  (cytosol)
   Genes: GPAM or GPAT3 or GPAT4 or GPAT2
   Evidence: PMID 12573444, 17170135, 17389595

43. MAR00524, EC 2.3.1.15
   (8Z,11Z,14Z,17Z)-eicosatetraenoyl-CoA + sn-glycerol-3-phosphate → 1-acylglycerol-3P-8,11,14,17-eico + CoA  (cytosol)
   Genes: GPAM or GPAT3 or GPAT4 or GPAT2
   Evidence: PMID 12573444, 17170135, 17389595

44. MAR00525, EC 2.3.1.15
   (5Z,8Z,11Z,14Z,17Z)-eicosapentaenoyl-CoA + sn-glycerol-3-phosphate → 1-acylglycerol-3P-5,8,11,14,17-eico + CoA  (cytosol)
   Genes: GPAM or GPAT3 or GPAT4 or GPAT2
   Evidence: PMID 12573444, 17170135, 17389595

45. MAR00526, EC 2.3.1.15
   (7Z,10Z,13Z,16Z,19Z)-docosapentaenoyl-CoA + sn-glycerol-3-phosphate → 1-acylglycerol-3P-7,10,13,16,19-docosa + CoA  (cytosol)
   Genes: GPAM or GPAT3 or GPAT4 or GPAT2
   Evidence: PMID 12573444, 17170135, 17389595

46. MAR00527, EC 2.3.1.15
   (9Z,12Z,15Z,18Z,21Z)-tetracosapentaenoyl-CoA + sn-glycerol-3-phosphate → 1-acylglycerol-3P-9,12,15,18,21-tetra + CoA  (cytosol)
   Genes: GPAM or GPAT3 or GPAT4 or GPAT2
   Evidence: PMID 12573444, 17170135, 17389595

47. MAR00528, EC 2.3.1.15
   (6Z,9Z,12Z,15Z,18Z,21Z)-tetracosahexaenoyl-CoA + sn-glycerol-3-phosphate → 1-acylglycerol-3P-6,9,12,15,18,21-tetra + CoA  (cytosol)
   Genes: GPAM or GPAT3 or GPAT4 or GPAT2
   Evidence: PMID 12573444, 17170135, 17389595

48. MAR00529, EC 2.3.1.15
   (4Z,7Z,10Z,13Z,16Z,19Z)-docosahexaenoyl-CoA + sn-glycerol-3-phosphate → 1-acylglycerol-3P-4,7,10,13,16,19-doco + CoA  (cytosol)
   Genes: GPAM or GPAT3 or GPAT4 or GPAT2
   Evidence: PMID 12573444, 17170135, 17389595

49. MAR00530, EC 2.3.1.15
   (11Z,14Z,17Z)-eicosatrienoyl-CoA + sn-glycerol-3-phosphate → 1-acylglycerol-3P-11,14,17-eico + CoA  (cytosol)
   Genes: GPAM or GPAT3 or GPAT4 or GPAT2
   Evidence: PMID 12573444, 17170135, 17389595

50. MAR00531, EC 2.3.1.15
   13,16,19-docosatrienoyl-CoA + sn-glycerol-3-phosphate → 1-acylglycerol-3P-13,16,19-doco + CoA  (cytosol)
   Genes: GPAM or GPAT3 or GPAT4 or GPAT2
   Evidence: PMID 12573444, 17170135, 17389595

51. MAR00532, EC 2.3.1.15
   10,13,16,19-docosatetraenoyl-CoA + sn-glycerol-3-phosphate → 1-acylglycerol-3P-10,13,16,19-doco + CoA  (cytosol)
   Genes: GPAM or GPAT3 or GPAT4 or GPAT2
   Evidence: PMID 12573444, 17170135, 17389595

52. MAR00533, EC 2.3.1.15
   12,15,18,21-tetracosatetraenoyl-CoA + sn-glycerol-3-phosphate → 1-acylglycerol-3P-12,15,18,21-tetra + CoA  (cytosol)
   Genes: GPAM or GPAT3 or GPAT4 or GPAT2
   Evidence: PMID 12573444, 17170135, 17389595

53. MAR00534, EC 2.3.1.15
   linoleoyl-CoA + sn-glycerol-3-phosphate → 1-acylglycerol-3P-lin + CoA  (cytosol)
   Genes: GPAM or GPAT3 or GPAT4 or GPAT2
   Evidence: PMID 12573444, 17170135, 17389595

54. MAR00535, EC 2.3.1.15
   gamma-linolenoyl-CoA + sn-glycerol-3-phosphate → 1-acylglycerol-3P-gamma-lin + CoA  (cytosol)
   Genes: GPAM or GPAT3 or GPAT4 or GPAT2
   Evidence: PMID 12573444, 17170135, 17389595

55. MAR00536, EC 2.3.1.15
   dihomo-gamma-linolenoyl-CoA + sn-glycerol-3-phosphate → 1-acylglycerol-3P-dihomo-gamma + CoA  (cytosol)
   Genes: GPAM or GPAT3 or GPAT4 or GPAT2
   Evidence: PMID 12573444, 17170135, 17389595

56. MAR00537, EC 2.3.1.15
   arachidonyl-CoA + sn-glycerol-3-phosphate → 1-acylglycerol-3P-arach + CoA  (cytosol)
   Genes: GPAM or GPAT3 or GPAT4 or GPAT2
   Evidence: PMID 12573444, 17170135, 17389595

57. MAR00538, EC 2.3.1.15
   (7Z,10Z,13Z,16Z)-docosatetraenoyl-CoA + sn-glycerol-3-phosphate → 1-acylglycerol-3P-7,10,13,16-docosa + CoA  (cytosol)
   Genes: GPAM or GPAT3 or GPAT4 or GPAT2
   Evidence: PMID 12573444, 17170135, 17389595

58. MAR00539, EC 2.3.1.15
   (9Z,12Z,15Z,18Z)-tetracosatetraenoyl-CoA + sn-glycerol-3-phosphate → 1-acylglycerol-3P-9,12,15,18-tetraco + CoA  (cytosol)
   Genes: GPAM or GPAT3 or GPAT4 or GPAT2
   Evidence: PMID 12573444, 17170135, 17389595

59. MAR00540, EC 2.3.1.15
   (6Z,9Z,12Z,15Z,18Z)-tetracosapentaenoyl-CoA + sn-glycerol-3-phosphate → 1-acylglycerol-3P-6,9,12,15,18-tetraco + CoA  (cytosol)
   Genes: GPAM or GPAT3 or GPAT4 or GPAT2
   Evidence: PMID 12573444, 17170135, 17389595

60. MAR00541, EC 2.3.1.15
   (4Z,7Z,10Z,13Z,16Z)-docosapentaenoyl-CoA + sn-glycerol-3-phosphate → 1-acylglycerol-3P-4,7,10,13,16-docosa + CoA  (cytosol)
   Genes: GPAM or GPAT3 or GPAT4 or GPAT2
   Evidence: PMID 12573444, 17170135, 17389595

61. MAR00542, EC 2.3.1.15
   (11Z,14Z)-eicosadienoyl-CoA + sn-glycerol-3-phosphate → 1-acylglycerol-3P-11,14-eicosa + CoA  (cytosol)
   Genes: GPAM or GPAT3 or GPAT4 or GPAT2
   Evidence: PMID 12573444, 17170135, 17389595

62. MAR00543, EC 2.3.1.15
   (13Z,16Z)-docosadienoyl-CoA + sn-glycerol-3-phosphate → 1-acylglycerol-3P-13,16-docosa + CoA  (cytosol)
   Genes: GPAM or GPAT3 or GPAT4 or GPAT2
   Evidence: PMID 12573444, 17170135, 17389595

63. MAR00544, EC 2.3.1.15
   10,13,16-docosatrienoyl-CoA + sn-glycerol-3-phosphate → 1-acylglycerol-3P-10,13,16-docosa + CoA  (cytosol)
   Genes: GPAM or GPAT3 or GPAT4 or GPAT2
   Evidence: PMID 12573444, 17170135, 17389595

64. MAR00673, EC 2.7.1.94
   1-acylglycerol-LD-TG1 pool + ATP → ADP + H+ + 1-acylglycerol-3P pool  (cytosol)
   Genes: AGK

65. MAR00588, EC 2.3.1.51
   1-acylglycerol-3P pool + acyl-CoA pool → CoA + phosphatidate-LD-TAG pool  (cytosol)
   Genes: ABHD5 or AGPAT4 or MBOAT2 or AGPAT5 or AGPAT3 or AGPAT2 or MBOAT1 or LCLAT1 or AGPAT1
   Evidence: PMID 16620771

66. MAR00596, EC 3.1.3.4
   H2O + phosphatidate-LD-TAG pool → 1,2-diacylglycerol-LD-TAG pool + Pi  (cytosol)
   Genes: PLPP1 or LPIN2 or PLPPR2 or PLPPR4 or PLPPR3 or LPIN3 or LPIN1 or PLPP2 or PLPP5 or PLPP3 or PLPP4
   Evidence: PMID 15258914, 8403799

67. MAR00674, EC 2.7.1.94
   1-acylglycerol-LD-PC pool + ATP → ADP + H+ + 1-acylglycerol-3P pool  (cytosol)
   Genes: AGK

68. MAR00675, EC 2.7.1.94
   1-acylglycerol-LD-PE pool + ATP → ADP + H+ + 1-acylglycerol-3P pool  (cytosol)
   Genes: AGK

69. MAR00676, EC 2.7.1.94
   1-acylglycerol-LD-PS pool + ATP → ADP + H+ + 1-acylglycerol-3P pool  (cytosol)
   Genes: AGK

70. MAR00677, EC 2.7.1.94
   1-acylglycerol-LD-PI pool + ATP → ADP + H+ + 1-acylglycerol-3P pool  (cytosol)
   Genes: AGK

71. MAR00678, EC 2.7.1.94
   1-acylglycerol-LD-SM pool + ATP → ADP + H+ + 1-acylglycerol-3P pool  (cytosol)
   Genes: AGK

72. MAR04296, EC 4.2.3.2
   ethanolamine-phosphate + H2O → acetaldehyde + H+ + NH3 + Pi  (cytosol)
   Genes: ETNPPL
   Evidence: PMID 5498429

73. MAR04390, EC 3.1.3.1
   DHAP + H2O ⇌ glycerone + Pi  (extracellular)
   Genes: ALPL or ALPP or ALPG or ALPI
   Evidence: PMID 1730777, 3042787

74. MAR05254, EC 3.1.1.4
   H2O + PC-LD pool → 2-lysolecithin pool + H+ + fatty acid pool  (lysosome)
   Genes: PLA2G10 or PLA2G3 or PLA2G4C or PLA2G4A or PLA2G2D or PLA2G12A or PLA2G5 or PLA2G12B or PLA2G2F or PLA2G4D or PLB1 or PLA2G4F or JMJD7-PLA2G4B or PLA2G1B or PLAAT3 or PLA2G6 or PLA2G2C or PLA2G4E or PLA2G2A or PLA2G2E or PLA2G4B
   Evidence: PMID 11275266, 14744027, 7356635

Genes: AKR1B1, AKR1A1, ADH6, ADH1A, ADH7, ADH1B, ADH5, AKR1B10, ADH4, ADH1C, ALDH3A2, ALDH2, ALDH1B1, ALDH9A1, ALDH7A1, GPAM, GPAT3, GPAT4, GPAT2, ABHD5, AGPAT4, MBOAT2, AGPAT5, AGPAT3, AGPAT2, MBOAT1, LCLAT1, AGPAT1, PLPP1, LPIN2, PLPPR2, PLPPR4, PLPPR3, LPIN3, LPIN1, PLPP2, PLPP5, PLPP3, PLPP4, AGK, ETNPPL, ALPL, ALPP, ALPG, ALPI, PLA2G10, PLA2G3, PLA2G4C, PLA2G4A, PLA2G2D, PLA2G12A, PLA2G5, PLA2G12B, PLA2G2F, PLA2G4D, PLB1, PLA2G4F, JMJD7-PLA2G4B, PLA2G1B, PLAAT3, PLA2G6, PLA2G2C, PLA2G4E, PLA2G2A, PLA2G2E, PLA2G4B